Gut microbiome atlas model msp_1788: Exchange and demand reactions
Organism: Lachnoanaerobaculum saburreum 2 (metagenomic species pangenome msp_1788)
126 reactions.

Boundary reactions, boundary, both ways: Cl-; Cu2+; Mg; Ca2+; H2O; H2; Fe2+; fe3; L-Alanine; L-Arginine; L-Asparagine; L-Aspartate; L-Cysteine; L-Glutamate; L-Glutamine; L-Histidine; L-Isoleucine; L-Leucine; L-Lysine; L-Methionine; L-Phenylalanine; L-Threonine; L-Tryptophan; L-Tyrosine; L-Valine; Glycine; L-Proline; Mn2+; Co2+; Folate; H+; Zn2+; L-Serine.

Boundary reactions, boundary, closed by default: Sulfate; NH3; Nitrite; O2; H2S; Amylotriose; BIOT; Cytidine; Cytosine; D-Alanine; Deoxyguanosine; Deoxyuridine; Glycerol; GSH; Guanine; Homocysteine; L-Inositol; Ornithine; PPi; XAN; 5'-Deoxyadenosine; Calomide; Cbl; Citrate; Cys-Gly; Glycolaldehyde; Maltohexaose; Methanol; N-Acetyl-D-glucosamine; PM; Putrescine; Salicin; Sorbitol; Spermidine; Thiamin; TRHL; Ursin; Oxidized glutathione; Adenine; Nicotinamide; 4-Hydroxybenzoate; D-Glutamate; Siroheme; Menaquinone 7; 2-Demethylmenaquinone 8; Menaquinone 8; Ubiquinone-8; Nicotinamide ribonucleotide; 1,2-Diacyl-sn-glycerol dioctadecanoyl; L-Fucose; Amylose; Melitose; H2O2; NO; Sulfite.

Boundary reactions, boundary, leaves the system: Biomass; Butyrate; D-Lactate; Ethanol; Formate; L-Lactate; Propionate; CO2; Acetate; Succinate; Acetaldehyde; Acetoacetate; Fumarate; indol; Isovaleric acid; Nitrous oxide.

Boundary reactions, boundary, enters the system: Phosphate; D-Glucose; Adenosine; AMP; Deoxycytidine; D-Ribose; Heme; HYXN; LACT; Maltose; Niacin; Pyridoxal; Riboflavin; Sucrose; Uracil; Uridine; PAN; D-Fructose; D-Mannose; beta D-Galactose; Starch; Melibiose.